Recon3D_copy (cdanielmachado/fluxbound): Triacylglycerol Synthesis
Organism: Homo sapiens
9 reactions and 21 genes.
The model file names no subsystems; reactions are grouped by the subsystem or pathway that their identifiers have in BiGG, VMH, KEGG or MetaCyc, so a group may be only a fragment of its pathway.

1. Glycerol-3-Phosphate Acyltransferase
   Rtotalcoa c + Glycerol 3-phosphate → Lysophosphatidic acid (homo sapiens) + CoA + 2 H+  (cytosol)
   Genes: GPAM or MBOAT2

2. 1-Acylglycerol-3-Phosphate O-Acyltransferase 1
   Rtotal2coa c + Lysophosphatidic acid (homo sapiens) + 2 H+ → CoA + Phosphatidic acid (homo sapiens)  (cytosol)
   Genes: AGPAT2 or GPAT4 or AGPAT4 or AGPAT3 or AGPAT3 or AGPAT5 or AGPAT1 or MBOAT2

3. Phosphatidic acid phosphatase
   H2O + Phosphatidic acid (homo sapiens) → Diacylglycerol (homo sapiens) + Phosphate  (cytosol)
   Genes: PLPP2 or PLPP1 or PLPP3 or PLPP1

4. Lipase
   Diacylglycerol (homo sapiens) + H2O → Rtotal c + H+ + Monoacylglycerol 2 (homo sapiens)  (cytosol)
   Genes: LPL or CEL

5. Monoacylglycerol acyltransferase
   Rtotalcoa c + Monoacylglycerol 2 (homo sapiens) → CoA + Diacylglycerol (homo sapiens)  (cytosol)
   Genes: MOGAT1 or MOGAT2

6. Diacylglycerol acyltransferase
   Rtotal3coa c + Diacylglycerol (homo sapiens) → CoA + Triacylglycerol (homo sapiens)  (cytosol)
   Genes: DGAT1 or DGAT2

7. Lipase
   H2O + Triacylglycerol (homo sapiens) → R total 3 position + Diacylglycerol (homo sapiens) + H+  (cytosol)
   Genes: LPL or LIPC or CEL or PNPLA3

8. Lipase
   H2O + Monoacylglycerol 2 (homo sapiens) → R total 2 position + Glycerol + H+  (cytosol)
   Genes: MGLL or MGLL

9. Phospholipase
   H2O + Phosphatidylglycerol (homo sapiens) → 1 acyl phosphoglycerol + R total 2 position + H+  (extracellular space)
   Genes: PLA2G3

Genes: GPAM, MBOAT2, LPL, CEL, PLA2G3, MOGAT1, MOGAT2, PLPP2, PLPP1, PLPP3, AGPAT2, GPAT4, AGPAT4, AGPAT3, AGPAT5, AGPAT1, DGAT1, DGAT2, LIPC, PNPLA3, MGLL